Glycerophospholipid metabolism in an organism or community that the file does not name
Subsystem of MIT1002-GEM (C-CoMP-STC/GEM-mit1002), a genome-scale metabolic model of an organism or community that the file does not name. It holds 101 reactions and 18 genes.
The model file names no subsystems; reactions are grouped by the subsystem or pathway that their identifiers have in BiGG, VMH, KEGG or MetaCyc, so a group may be only a fragment of its pathway.

reaction | equation | compartment | EC | gene rule | PMID
rxn08807_c0: Lysophospholipase L1 (2-acylglycerophosphoethanolamine, n-C16:1) (periplasm) | H2O + 1-Acyl-sn-glycero-3-phosphoethanolamine hexadec-9-enoyl <=> H+ + Glycerophosphoethanolamine + (9Z)-Hexadecenoate [c0] | cytosol | 3.1.1.5 | (G_WP_049585859.1 and G_WP_039227930.1) or pldB | -
rxn08838_c0: Lysophospholipase L2 (2-acylglycerophosphoethanolamine, n-C12:0) | H2O + 2-Acyl-sn-glycero-3-phosphoethanolamine dodecanoyl <=> H+ + Glycerophosphoethanolamine + ddca | cytosol | 3.1.1.5 | (G_WP_049585859.1 and G_WP_039227930.1) or pldB | -
rxn08841_c0: Lysophospholipase L2 (2-acylglycerophosphoethanolamine, n-C16:0) | H2O + 2-Acyl-sn-glycero-3-phosphoethanolamine (n-C16:0) <=> H+ + Palmitate + Glycerophosphoethanolamine | cytosol | 3.1.1.5 | (G_WP_049585859.1 and G_WP_039227930.1) or pldB | -
rxn08799_c0: Lysophospholipase L1 (2-acylglycerophosphotidate, n-C16:0) (periplasm) | H2O + 1-hexadecanoyl-sn-glycerol 3-phosphate <=> 2 H+ + Glycerol-3-phosphate + Palmitate | cytosol | 3.1.1.5 | (G_WP_049585859.1 and G_WP_039227930.1) or pldB | -
rxn08817_c0: Lysophospholipase L2 (2-acylglycerophosphotidate, n-C12:0) | H2O + 2-dodecanoyl-sn-glycerol 3-phosphate <=> 2 H+ + Glycerol-3-phosphate + ddca | cytosol | 3.1.1.5 | (G_WP_049585859.1 and G_WP_039227930.1) or pldB | -
rxn08796_c0: Lysophospholipase L1 (2-acylglycerophosphotidate, n-C12:0) (periplasm) | H2O + 1-dodecanoyl-sn-glycerol 3-phosphate <=> H+ + Glycerol-3-phosphate + ddca | cytosol | 3.1.1.5 | (G_WP_049585859.1 and G_WP_039227930.1) or pldB | -
rxn08823_c0: Lysophospholipase L2 (2-acylglycerophosphotidate, n-C18:1) | H2O + 2-octadec-11-enoyl-sn-glycerol 3-phosphate <=> 2 H+ + Glycerol-3-phosphate + (11Z)-Octadecenoate [c0] | cytosol | 3.1.1.5 | (G_WP_049585859.1 and G_WP_039227930.1) or pldB | -
rxn08802_c0: Lysophospholipase L1 (2-acylglycerophosphotidate, n-C18:1) (periplasm) | H2O + 1-octadec-11-enoyl-sn-glycerol 3-phosphate <=> 2 H+ + Glycerol-3-phosphate + (11Z)-Octadecenoate [c0] | cytosol | 3.1.1.5 | (G_WP_049585859.1 and G_WP_039227930.1) or pldB | -
rxn00612_c0: sn-Glycerol-3-phosphate:NADP+ 2-oxidoreductase | NADP + Glycerol-3-phosphate <=> NADPH + H+ + Glycerone-phosphate | cytosol | 1.1.1.94 | gpsA | -
rxn00611_c0: sn-Glycerol-3-phosphate:NAD+ 2-oxidoreductase | NAD + Glycerol-3-phosphate <=> NADH + H+ + Glycerone-phosphate | cytosol | 1.1.1.8, 1.1.1.94 | gpsA | -
rxn00616_c0: sn-Glycerol-3-phosphate:(acceptor) 2-oxidoreductase | FAD + H+ + Glycerol-3-phosphate <=> Glycerone-phosphate + FADH2 | cytosol | 1.1.5.3, 1.1.99.5 | glpA | -
rxn08551_c0: glycerol-3-phosphate acyltransferase (C18:0) | Glycerol-3-phosphate + Octadecanoyl-ACP => ACP + 1-octadecanoyl-sn-glycerol 3-phosphate | cytosol | 2.3.1.15 | plsB | -
rxn08801_c0: Lysophospholipase L1 (2-acylglycerophosphotidate, n-C18:0) (periplasm) | H2O + 1-octadecanoyl-sn-glycerol 3-phosphate <=> H+ + Glycerol-3-phosphate + ocdca | cytosol | 3.1.1.5 | (G_WP_049585859.1 and G_WP_039227930.1) or pldB | -
rxn09111_c0: Phosphatidylglycerol synthase (n-C16:0) | Glycerol-3-phosphate + CDP-1,2-dihexadecanoylglycerol <=> CMP + Phosphatidylglycerophosphate dihexadecanoyl | cytosol | 2.7.8.5 | pgsA | -
rxn09104_c0: phosphatidylglycerol phosphate phosphatase (n-C16:0) | H2O + Phosphatidylglycerophosphate dihexadecanoyl => Phosphate + H+ + Phosphatidylglycerol dihexadecanoyl | cytosol | 3.1.3.27 | G_WP_049586604.1 | -
rxn08120_c0: apolipoprotein N-acyltransferase (phosphatidylglycerol, periplasm) | applipoprotein + Phosphatidylglycerol dihexadecanoyl <=> H+ + Lipoprotein + 2-Acyl-sn-glycero-3-phosphoglycerol hexadecanoyl | cytosol | - | lnt or lnt | -
rxn08119_c0: apolipoprotein N-acyltransferase (phosphatidylethanolamine, periplasm) | applipoprotein + phosphatidylethanolamine dihexadecanoyl <=> H+ + Lipoprotein + 2-Acyl-sn-glycero-3-phosphoethanolamine (n-C16:0) | cytosol | - | lnt or lnt | -
rxn08848_c0: Lysophospholipase L2 (2-acylglycerophosphoglycerol, n-C16:0) | H2O + 2-Acyl-sn-glycero-3-phosphoglycerol hexadecanoyl <=> H+ + Palmitate + Glycerophosphoglycerol | cytosol | 3.1.1.5 | (G_WP_049585859.1 and G_WP_039227930.1) or pldB | -
rxn08820_c0: Lysophospholipase L2 (2-acylglycerophosphotidate, n-C16:0) | H2O + 2-hexadecanoyl-sn-glycerol 3-phosphate <=> 2 H+ + Glycerol-3-phosphate + Palmitate | cytosol | 3.1.1.5 | (G_WP_049585859.1 and G_WP_039227930.1) or pldB | -
rxn09114_c0: Phosphatidylglycerol synthase (n-C18:1) | Glycerol-3-phosphate + CDP-1,2-dioctadec-11-enoylglycerol <=> CMP + Phosphatidylglycerophosphate dioctadec-11-enoyl | cytosol | 2.7.8.5 | pgsA | -
rxn09107_c0: phosphatidylglycerol phosphate phosphatase (n-C18:1) | H2O + Phosphatidylglycerophosphate dioctadec-11-enoyl => Phosphate + H+ + Phosphatidylglycerol dioctadec-11-enoyl | cytosol | 3.1.3.27 | G_WP_049586604.1 | -
rxn08822_c0: Lysophospholipase L2 (2-acylglycerophosphotidate, n-C18:0) | H2O + 2-octadecanoyl-sn-glycerol 3-phosphate <=> 2 H+ + Glycerol-3-phosphate + ocdca | cytosol | 3.1.1.5 | (G_WP_049585859.1 and G_WP_039227930.1) or pldB | -
rxn08821_c0: Lysophospholipase L2 (2-acylglycerophosphotidate, n-C16:1) | H2O + 2-hexadec-9-enoyl-sn-glycerol 3-phosphate <=> 2 H+ + Glycerol-3-phosphate + (9Z)-Hexadecenoate [c0] | cytosol | 3.1.1.5 | (G_WP_049585859.1 and G_WP_039227930.1) or pldB | -
rxn08546_c0: glycerol-3-phosphate acyltransferase (C12:0) | Glycerol-3-phosphate + Dodecanoyl-ACP => ACP + 1-dodecanoyl-sn-glycerol 3-phosphate | cytosol | 2.3.1.15 | plsB and acpP | -
rxn09113_c0: Phosphatidylglycerol synthase (n-C18:0) | Glycerol-3-phosphate + CDP-1,2-dioctadecanoylglycerol <=> CMP + Phosphatidylglycerophosphate dioctadecanoyl | cytosol | 2.7.8.5 | pgsA | -
rxn09106_c0: phosphatidylglycerol phosphate phosphatase (n-C18:0) | H2O + Phosphatidylglycerophosphate dioctadecanoyl => Phosphate + H+ + Phosphatidylglycerol dioctadecanoyl | cytosol | 3.1.3.27 | G_WP_049586604.1 | -
rxn08547_c0: glycerol-3-phosphate acyltransferase (C14:0) | Glycerol-3-phosphate + Myristoyl-ACP => ACP + 1-tetradecanoyl-sn-glycerol 3-phosphate | cytosol | 2.3.1.15 | plsB | -
rxn08084_c0: 1-tetradecanoyl-sn-glycerol 3-phosphate O-acyltransferase (n-C14:0) | H+ + Myristoyl-ACP + 1-tetradecanoyl-sn-glycerol 3-phosphate => ACP + 1,2-ditetradecanoyl-sn-glycerol 3-phosphate | cytosol | 2.3.1.51 | G_WP_049588248.1 | -
rxn08307_c0: CDP-diacylglycerol synthetase (n-C14:0) | CTP + 1,2-ditetradecanoyl-sn-glycerol 3-phosphate => PPi + H+ + CDP-1,2-ditetradecanoylglycerol | cytosol | 2.7.7.41 | G_WP_014948557.1 | -
rxn09206_c0: Phosphatidylserine syntase (n-C14:0) | L-Serine + CDP-1,2-ditetradecanoylglycerol => CMP + 2 H+ + phosphatidylserine ditetradecanoyl | cytosol | 2.7.8.8 | pssA | -
rxn09198_c0: Phosphatidylserine decarboxylase (n-C14:0) | 2 H+ + phosphatidylserine ditetradecanoyl => CO2 + phosphatidylethanolamine ditetradecanoyl | cytosol | 4.1.1.65 | psd | -
rxn09109_c0: Phosphatidylglycerol synthase (n-C14:0) | Glycerol-3-phosphate + CDP-1,2-ditetradecanoylglycerol <=> CMP + Phosphatidylglycerophosphate ditetradecanoyl | cytosol | 2.7.8.5 | pgsA | -
rxn09102_c0: phosphatidylglycerol phosphate phosphatase (n-C14:0) | H2O + Phosphatidylglycerophosphate ditetradecanoyl => Phosphate + H+ + Phosphatidylglycerol ditetradecanoyl | cytosol | 3.1.3.27 | G_WP_049586604.1 | -
rxn08797_c0: Lysophospholipase L1 (2-acylglycerophosphotidate, n-C14:0) (periplasm) | H2O + 1-tetradecanoyl-sn-glycerol 3-phosphate <=> H+ + Glycerol-3-phosphate + Myristic acid | cytosol | 3.1.1.5 | (G_WP_049585859.1 and G_WP_039227930.1) or pldB | -
rxn08552_c0: glycerol-3-phosphate acyltransferase (C18:1) | H+ + Glycerol-3-phosphate + Octadecenoyl-ACP => ACP + 1-octadec-11-enoyl-sn-glycerol 3-phosphate | cytosol | 2.3.1.15 | plsB | -
rxn08089_c0: 1-octadec-7-enoyl-sn-glycerol 3-phosphate O-acyltransferase (n-C18:1) | Octadecenoyl-ACP + 1-octadec-11-enoyl-sn-glycerol 3-phosphate => ACP + 1,2-dioctadec-11-enoyl-sn-glycerol 3-phosphate | cytosol | 2.3.1.51 | G_WP_049588248.1 | -
rxn08300_c0: diacylglycerol kinase (n-C18:1) | ATP + 1,2-Diacyl-sn-glycerol dioctadec-11-enoyl <=> ADP + 1,2-dioctadec-11-enoyl-sn-glycerol 3-phosphate | cytosol | 2.7.1.107 | G_WP_015066029.1 and G_WP_014976618.1 | -
rxn08312_c0: CDP-diacylglycerol synthetase (n-C18:1) | CTP + 1,2-dioctadec-11-enoyl-sn-glycerol 3-phosphate => PPi + H+ + CDP-1,2-dioctadec-11-enoylglycerol | cytosol | 2.7.7.41 | G_WP_014948557.1 | -
rxn09211_c0: Phosphatidylserine syntase (n-C18:1) | L-Serine + CDP-1,2-dioctadec-11-enoylglycerol => CMP + 2 H+ + phosphatidylserine dioctadec-11-enoyl | cytosol | 2.7.8.8 | pssA | -
rxn09203_c0: Phosphatidylserine decarboxylase (n-C18:1) | 2 H+ + phosphatidylserine dioctadec-11-enoyl => CO2 + phosphatidylethanolamine dioctadec-11-enoyl | cytosol | 4.1.1.65 | psd | -
rxn09110_c0: Phosphatidylglycerol synthase (n-C14:1) | Glycerol-3-phosphate + CDP-1,2-ditetradec-7-enoylglycerol <=> CMP + Phosphatidylglycerophosphate ditetradec-7-enoyl | cytosol | 2.7.8.5 | pgsA | -
rxn09103_c0: phosphatidylglycerol phosphate phosphatase (n-C14:1) | H2O + Phosphatidylglycerophosphate ditetradec-7-enoyl => Phosphate + H+ + Phosphatidylglycerol ditetradec-7-enoyl | cytosol | 3.1.3.27 | G_WP_049586604.1 | -
rxn08818_c0: Lysophospholipase L2 (2-acylglycerophosphotidate, n-C14:0) | H2O + 2-tetradecanoyl-sn-glycerol 3-phosphate <=> 2 H+ + Glycerol-3-phosphate + Myristic acid | cytosol | 3.1.1.5 | (G_WP_049585859.1 and G_WP_039227930.1) or pldB | -
rxn08668_c0: Glycerophosphodiester phosphodiesterase (Glycerophosphoserine) | H2O + Glycerophosphoserine <=> L-Serine + H+ + Glycerol-3-phosphate | cytosol | 3.1.4.46 | glpQ | -
rxn09209_c0: Phosphatidylserine syntase (n-C16:1) | L-Serine + CDP-1,2-dihexadec-9-enoylglycerol => CMP + 2 H+ + phosphatidylserine dihexadec-9-enoyl | cytosol | 2.7.8.8 | pssA | -
rxn09201_c0: Phosphatidylserine decarboxylase (n-C16:1) | 2 H+ + phosphatidylserine dihexadec-9-enoyl => CO2 + phosphatidylethanolamine dihexadec-9enoyl | cytosol | 4.1.1.65 | psd | -
rxn09210_c0: Phosphatidylserine syntase (n-C18:0) | L-Serine + CDP-1,2-dioctadecanoylglycerol => CMP + 2 H+ + phosphatidylserine dioctadecanoyl | cytosol | 2.7.8.8 | pssA | -
rxn09202_c0: Phosphatidylserine decarboxylase (n-C18:0) | 2 H+ + phosphatidylserine dioctadecanoyl => CO2 + phosphatidylethanolamine dioctadecanoyl | cytosol | 4.1.1.65 | psd | -
rxn09205_c0: Phosphatidylserine syntase (n-C12:0) | L-Serine + CDP-1,2-didodecanoylglycerol => CMP + 2 H+ + phosphatidylserine didodecanoyl | cytosol | 2.7.8.8 | pssA | -
rxn09197_c0: Phosphatidylserine decarboxylase (n-C12:0) | 2 H+ + phosphatidylserine didodecanoyl => CO2 + phosphatidylethanolamine didodecanoyl | cytosol | 4.1.1.65 | psd | -
rxn09207_c0: Phosphatidylserine syntase (n-C14:1) | L-Serine + CDP-1,2-ditetradec-7-enoylglycerol => CMP + 2 H+ + phosphatidylserine ditetradec-7-enoyl | cytosol | 2.7.8.8 | pssA | -
rxn09199_c0: Phosphatidylserine decarboxylase (n-C14:1) | 2 H+ + phosphatidylserine ditetradec-7-enoyl => CO2 + phosphatidylethanolamine ditetradec-7-enoyl | cytosol | 4.1.1.65 | psd | -
rxn09208_c0: Phosphatidylserine syntase (n-C16:0) | L-Serine + CDP-1,2-dihexadecanoylglycerol => CMP + 2 H+ + phosphatidylserine dihexadecanoyl | cytosol | 2.7.8.8 | pssA | -
rxn09200_c0: Phosphatidylserine decarboxylase (n-C16:0) | 2 H+ + phosphatidylserine dihexadecanoyl => CO2 + phosphatidylethanolamine dihexadecanoyl | cytosol | 4.1.1.65 | psd | -
rxn08548_c0: glycerol-3-phosphate acyltransferase (C14:1) | H+ + Glycerol-3-phosphate + (7Z)-Tetradecenoyl-ACP => ACP + 1-tetradec-7-enoyl-sn-glycerol 3-phosphate | cytosol | 2.3.1.15 | plsB or acpP | -
rxn08798_c0: Lysophospholipase L1 (2-acylglycerophosphotidate, n-C14:1) (periplasm) | H2O + 1-tetradec-7-enoyl-sn-glycerol 3-phosphate => 2 H+ + Glycerol-3-phosphate + tetradecenoate | cytosol | 3.1.1.5 | (G_WP_049585859.1 and G_WP_039227930.1) or pldB | -
rxn08550_c0: glycerol-3-phosphate acyltransferase (C16:1) | H+ + Glycerol-3-phosphate + (9Z)-Hexadecenoyl-ACP => ACP + 1-(9Z)-hexadecenoyl-sn-glycerol-3-phosphate | cytosol | 2.3.1.15 | plsB | -
rxn08800_c0: Lysophospholipase L1 (2-acylglycerophosphotidate, n-C16:1) (periplasm) | H2O + 1-(9Z)-hexadecenoyl-sn-glycerol-3-phosphate <=> 2 H+ + Glycerol-3-phosphate + (9Z)-Hexadecenoate [c0] | cytosol | 3.1.1.5 | (G_WP_049585859.1 and G_WP_039227930.1) or pldB | -
rxn08549_c0: glycerol-3-phosphate acyltransferase (C16:0) | H+ + Glycerol-3-phosphate + hexadecanoyl-acp => ACP + 1-hexadecanoyl-sn-glycerol 3-phosphate | cytosol | 2.3.1.15 | plsB or acpP | -
rxn09108_c0: Phosphatidylglycerol synthase (n-C12:0) | Glycerol-3-phosphate + CDP-1,2-didodecanoylglycerol <=> CMP + Phosphatidylglycerophosphate didodecanoyl | cytosol | 2.7.8.5 | pgsA | -
rxn09101_c0: phosphatidylglycerol phosphate phosphatase (n-C14:0) | H2O + Phosphatidylglycerophosphate didodecanoyl => Phosphate + H+ + Phosphatidylglycerol didodecanoyl | cytosol | 3.1.3.27 | G_WP_049586604.1 | -
rxn09112_c0: Phosphatidylglycerol synthase (n-C16:1) | Glycerol-3-phosphate + CDP-1,2-dihexadec-9-enoylglycerol <=> CMP + Phosphatidylglycerophosphate dihexadec-9-enoyl | cytosol | 2.7.8.5 | pgsA | -
rxn09105_c0: phosphatidylglycerol phosphate phosphatase (n-C16:1) | H2O + Phosphatidylglycerophosphate dihexadec-9-enoyl => Phosphate + H+ + Phosphatidylglycerol dihexadec-9-enoyl | cytosol | 3.1.3.27 | G_WP_049586604.1 | -
rxn08814_c0: Lysophospholipase L1 (2-acylglycerophosphoglycerol, n-C16:1) (periplasm) | H2O + 1-Acyl-sn-glycero-3-phosphoglycerol hexadec-9-enoyl <=> H+ + Glycerophosphoglycerol + (9Z)-Hexadecenoate [c0] | cytosol | 3.1.1.5 | (G_WP_049585859.1 and G_WP_039227930.1) or pldB | -
rxn08669_c0: Glycerophosphodiester phosphodiesterase (Glycerophosphoglycerol) | H2O + Glycerophosphoglycerol => H+ + Glycerol-3-phosphate + Glycerol | cytosol | 3.1.4.46 | glpQ | -
rxn08845_c0: Lysophospholipase L2 (2-acylglycerophosphoglycerol, n-C12:0) | H2O + 2-Acyl-sn-glycero-3-phosphoglycerol dodecanoyl <=> H+ + ddca + Glycerophosphoglycerol | cytosol | 3.1.1.5 | (G_WP_049585859.1 and G_WP_039227930.1) or pldB | -
rxn08803_c0: Lysophospholipase L1 (2-acylglycerophosphoethanolamine, n-C12:0) (periplasm) | H2O + 1-Acyl-sn-glycero-3-phosphoethanolamine dodecanoyl <=> H+ + Glycerophosphoethanolamine + ddca | cytosol | 3.1.1.5 | (G_WP_049585859.1 and G_WP_039227930.1) or pldB | -
rxn08844_c0: Lysophospholipase L2 (2-acylglycerophosphoethanolamine, n-C18:1) | H2O + 2-Acyl-sn-glycero-3-phosphoethanolamine octadec-11-enoyl <=> H+ + Glycerophosphoethanolamine + (11Z)-Octadecenoate [c0] | cytosol | 3.1.1.5 | (G_WP_049585859.1 and G_WP_039227930.1) or pldB | -
rxn08839_c0: Lysophospholipase L2 (2-acylglycerophosphoethanolamine, n-C14:0) | H2O + 2-Acyl-sn-glycero-3-phosphoethanolamine tetradecanoyl <=> H+ + Glycerophosphoethanolamine + Myristic acid | cytosol | 3.1.1.5 | (G_WP_049585859.1 and G_WP_039227930.1) or pldB | -
rxn08843_c0: Lysophospholipase L2 (2-acylglycerophosphoethanolamine, n-C18:0) | H2O + 2-Acyl-sn-glycero-3-phosphoethanolamine (n-C18:0) <=> H+ + Glycerophosphoethanolamine + ocdca | cytosol | 3.1.1.5 | (G_WP_049585859.1 and G_WP_039227930.1) or pldB | -
rxn08804_c0: Lysophospholipase L1 (2-acylglycerophosphoethanolamine, n-C14:0) (periplasm) | H2O + 1-Acyl-sn-glycero-3-phosphoethanolamine tetradecanoyl <=> H+ + Glycerophosphoethanolamine + Myristic acid | cytosol | 3.1.1.5 | (G_WP_049585859.1 and G_WP_039227930.1) or pldB | -
rxn01073_c0: sn-Glycero-3-phosphoethanolamine glycerophosphohydrolase | H2O + Glycerophosphoethanolamine => H+ + Glycerol-3-phosphate + Aminoethanol | cytosol | 3.1.4.2, 3.1.4.46 | glpQ | -
rxn08806_c0: Lysophospholipase L1 (2-acylglycerophosphoethanolamine, n-C16:0) (periplasm) | H2O + 1-Acyl-sn-glycero-3-phosphoethanolamine hexadecanoyl <=> H+ + Palmitate + Glycerophosphoethanolamine | cytosol | 3.1.1.5 | (G_WP_049585859.1 and G_WP_039227930.1) or pldB | -
rxn08813_c0: Lysophospholipase L1 (2-acylglycerophosphoglycerol, n-C16:0) (periplasm) | H2O + 1-hexadecanoyl-sn-glycero-3-phosphoglycerol <=> H+ + Palmitate + Glycerophosphoglycerol | cytosol | 3.1.1.5 | (G_WP_049585859.1 and G_WP_039227930.1) or pldB | -
rxn08815_c0: Lysophospholipase L1 (2-acylglycerophosphoglycerol, n-C18:0) (periplasm) | H2O + 1-Acyl-sn-glycero-3-phosphoglycerol octadecanoyl <=> H+ + ocdca + Glycerophosphoglycerol | cytosol | 3.1.1.5 | (G_WP_049585859.1 and G_WP_039227930.1) or pldB | -
rxn09128_c0: Phospholipase A1 (phosphatidate, n-C18:0) (periplasm) | H2O + 1,2-dioctadecanoyl-sn-glycerol 3-phosphate <=> H+ + ocdca + 2-octadecanoyl-sn-glycerol 3-phosphate | cytosol | 3.1.1.32 | pldA | -
rxn08850_c0: Lysophospholipase L2 (2-acylglycerophosphoglycerol, n-C18:0) | H2O + 2-Acyl-sn-glycero-3-phosphoglycerol octadecanoyl <=> H+ + ocdca + Glycerophosphoglycerol | cytosol | 3.1.1.5 | (G_WP_049585859.1 and G_WP_039227930.1) or pldB | -
rxn08812_c0: Lysophospholipase L1 (2-acylglycerophosphoglycerol, n-C14:1) (periplasm) | H2O + 1-Acyl-sn-glycero-3-phosphoglycerol tetradec-7-enoyl <=> H+ + Glycerophosphoglycerol + tetradecenoate | cytosol | 3.1.1.5 | (G_WP_049585859.1 and G_WP_039227930.1) or pldB | -
rxn08846_c0: Lysophospholipase L2 (2-acylglycerophosphoglycerol, n-C14:0) | H2O + 2-Acyl-sn-glycero-3-phosphoglycerol tetradecanoyl <=> H+ + Glycerophosphoglycerol + Myristic acid | cytosol | 3.1.1.5 | (G_WP_049585859.1 and G_WP_039227930.1) or pldB | -
rxn08851_c0: Lysophospholipase L2 (2-acylglycerophosphoglycerol, n-C18:1) | H2O + 2-Acyl-sn-glycero-3-phosphoglycerol octadec-11-enoyl <=> H+ + Glycerophosphoglycerol + (11Z)-Octadecenoate [c0] | cytosol | 3.1.1.5 | (G_WP_049585859.1 and G_WP_039227930.1) or pldB | -
rxn08810_c0: Lysophospholipase L1 (2-acylglycerophosphoglycerol, n-C12:0) (periplasm) | H2O + 1-Acyl-sn-glycero-3-phosphoglycerol dodecanoyl <=> H+ + ddca + Glycerophosphoglycerol | cytosol | 3.1.1.5 | (G_WP_049585859.1 and G_WP_039227930.1) or pldB | -
rxn08811_c0: Lysophospholipase L1 (2-acylglycerophosphoglycerol, n-C14:0) (periplasm) | H2O + 1-Acyl-sn-glycero-3-phosphoglycerol tetradecanoyl <=> H+ + Glycerophosphoglycerol + Myristic acid | cytosol | 3.1.1.5 | (G_WP_049585859.1 and G_WP_039227930.1) or pldB | -
rxn08816_c0: Lysophospholipase L1 (2-acylglycerophosphoglycerol, n-C18:1) (periplasm) | H2O + 1-Acyl-sn-glycero-3-phosphoglycerol octadec-11-enoyl <=> H+ + Glycerophosphoglycerol + (11Z)-Octadecenoate [c0] | cytosol | 3.1.1.5 | (G_WP_049585859.1 and G_WP_039227930.1) or pldB | -
rxn08849_c0: Lysophospholipase L2 (2-acylglycerophosphoglycerol, n-C16:1) | H2O + 2-Acyl-sn-glycero-3-phosphoglycerol hexadec-9-enoyl <=> H+ + Glycerophosphoglycerol + (9Z)-Hexadecenoate [c0] | cytosol | 3.1.1.5 | (G_WP_049585859.1 and G_WP_039227930.1) or pldB | -
rxn08842_c0: Lysophospholipase L2 (2-acylglycerophosphoethanolamine, n-C16:1) | H2O + 2-Acyl-sn-glycero-3-phosphoethanolamine hexadec-9-enoyl <=> H+ + Glycerophosphoethanolamine + (9Z)-Hexadecenoate [c0] | cytosol | 3.1.1.5 | (G_WP_049585859.1 and G_WP_039227930.1) or pldB | -
rxn08805_c0: Lysophospholipase L1 (2-acylglycerophosphoethanolamine, n-C14:1) (periplasm) | H2O + 1-Acyl-sn-glycero-3-phosphoethanolamine tetradec-7-enoyl <=> H+ + Glycerophosphoethanolamine + tetradecenoate | cytosol | 3.1.1.5 | (G_WP_049585859.1 and G_WP_039227930.1) or pldB | -
rxn08296_c0: diacylglycerol kinase (n-C14:1) | ATP + 1,2-Diacyl-sn-glycerol ditetradec-7-enoyl => ADP + 1,2-ditetradec-7-enoyl-sn-glycerol 3-phosphate | cytosol | 2.7.1.107 | G_WP_015066029.1 and G_WP_014976618.1 | -
rxn08308_c0: CDP-diacylglycerol synthetase (n-C14:1) | CTP + 1,2-ditetradec-7-enoyl-sn-glycerol 3-phosphate => PPi + H+ + CDP-1,2-ditetradec-7-enoylglycerol | cytosol | 2.7.7.41 | G_WP_014948557.1 | -
rxn00758_c0: sn-Glycero-3-phosphocholine glycerophosphohydrolase | H2O + Glycerophosphocholine => H+ + Glycerol-3-phosphate + Choline | cytosol | 3.1.4.2, 3.1.4.46 | glpQ | -
rxn08297_c0: diacylglycerol kinase (n-C16:0) | ATP + 1,2-Diacyl-sn-glycerol dihexadecanoyl => ADP + 1,2-dihexadecanoyl-sn-glycerol 3-phosphate | cytosol | 2.7.1.107 | G_WP_015066029.1 and G_WP_014976618.1 | -
rxn08309_c0: CDP-diacylglycerol synthetase (n-C16:0) | CTP + 1,2-dihexadecanoyl-sn-glycerol 3-phosphate => PPi + H+ + CDP-1,2-dihexadecanoylglycerol | cytosol | 2.7.7.41 | G_WP_014948557.1 | -
rxn08847_c0: Lysophospholipase L2 (2-acylglycerophosphoglycerol, n-C14:1) | H2O + 2-Acyl-sn-glycero-3-phosphoglycerol tetradec-7-enoyl => H+ + Glycerophosphoglycerol + tetradecenoate | cytosol | 3.1.1.5 | (G_WP_049585859.1 and G_WP_039227930.1) or pldB | -
rxn08299_c0: diacylglycerol kinase (n-C18:0) | ATP + 1,2-Diacyl-sn-glycerol dioctadecanoyl => ADP + 1,2-dioctadecanoyl-sn-glycerol 3-phosphate | cytosol | 2.7.1.107 | G_WP_015066029.1 and G_WP_014976618.1 | -
rxn08311_c0: CDP-diacylglycerol synthetase (n-C18:0) | CTP + 1,2-dioctadecanoyl-sn-glycerol 3-phosphate => PPi + H+ + CDP-1,2-dioctadecanoylglycerol | cytosol | 2.7.7.41 | G_WP_014948557.1 | -
rxn08840_c0: Lysophospholipase L2 (2-acylglycerophosphoethanolamine, n-C14:1) | H2O + 2-Acyl-sn-glycero-3-phosphoethanolamine tetradec-7-enoyl => H+ + Glycerophosphoethanolamine + tetradecenoate | cytosol | 3.1.1.5 | (G_WP_049585859.1 and G_WP_039227930.1) or pldB | -
rxn08819_c0: Lysophospholipase L2 (2-acylglycerophosphotidate, n-C14:1) | H2O + 2-tetradec-7-enoyl-sn-glycerol 3-phosphate => 2 H+ + Glycerol-3-phosphate + tetradecenoate | cytosol | 3.1.1.5 | (G_WP_049585859.1 and G_WP_039227930.1) or pldB | -
rxn08294_c0: diacylglycerol kinase (n-C12:0) | ATP + 1,2-Diacyl-sn-glycerol didodecanoyl => ADP + 1,2-didodecanoyl-sn-glycerol 3-phosphate | cytosol | 2.7.1.107 | G_WP_015066029.1 and G_WP_014976618.1 | -
rxn08306_c0: CDP-diacylglycerol synthetase (n-C12:0) | CTP + 1,2-didodecanoyl-sn-glycerol 3-phosphate => PPi + H+ + CDP-1,2-didodecanoylglycerol | cytosol | 2.7.7.41 | G_WP_014948557.1 | -
rxn08295_c0: diacylglycerol kinase (n-C14:0) | ATP + 1,2-Diacyl-sn-glycerol ditetradecanoyl => ADP + 1,2-ditetradecanoyl-sn-glycerol 3-phosphate | cytosol | 2.7.1.107 | G_WP_015066029.1 and G_WP_014976618.1 | -
rxn08298_c0: diacylglycerol kinase (n-C16:1) | ATP + 1,2-Diacyl-sn-glycerol dihexadec-9-enoyl => ADP + 1,2-dihexadec-9-enoyl-sn-glycerol 3-phosphate | cytosol | 2.7.1.107 | G_WP_015066029.1 and G_WP_014976618.1 | -
rxn08310_c0: CDP-diacylglycerol synthetase (n-C16:1) | CTP + 1,2-dihexadec-9-enoyl-sn-glycerol 3-phosphate => PPi + H+ + CDP-1,2-dihexadec-9-enoylglycerol | cytosol | 2.7.7.41 | G_WP_014948557.1 | -

Genes: G_WP_049585859.1, G_WP_039227930.1, pldB, G_WP_049588248.1, G_WP_015066029.1, G_WP_014976618.1, G_WP_014948557.1, pssA, glpQ, psd, G_WP_049586604.1, gpsA, plsB, pgsA, pldA, lnt, acpP, glpA